queuosine biosynthesis in an organism or community that the file does not name
Subsystem of genome1 (anttonalberdi/metadeep), a genome-scale metabolic model of an organism or community that the file does not name. It holds 3 reactions and 3 genes.
The model file names no subsystems; reactions are grouped by the subsystem or pathway that their identifiers have in BiGG, VMH, KEGG or MetaCyc, so a group may be only a fragment of its pathway.

1. tRNA-guanine transglycosylase
   a guanine34 in tRNA + preQ1 ⇌ a 7-aminomethyl-7-deazaguanosine34 in tRNA + guanine  (cytosol)
   Genes: NODE_7680_length_5202_cov_5.572178_1

2. tRNA preQ134 S-adenosylmethionine ribosyltransferase-isomerase
   S-adenosyl-L-methionine + a 7-aminomethyl-7-deazaguanosine34 in tRNA ⇌ an epoxyqueuosine34 in tRNA + adenine + L-methionine + H+  (cytosol)
   Genes: NODE_7680_length_5202_cov_5.572178_2

3. epoxyqueuosine reductase
   an epoxyqueuosine34 in tRNA + a reduced two electron carrier → a queuosine34 in tRNA + an oxidized electron carrier + H2O  (cytosol)
   Genes: NODE_5173_length_7132_cov_5.550233_4

Genes: NODE_7680_length_5202_cov_5.572178_1, NODE_5173_length_7132_cov_5.550233_4, NODE_7680_length_5202_cov_5.572178_2